Cardiolipin Biosynthesis CL(i-14:0/a-15:0/i-19:0/i-19:0) (SMP0061402, PW062353)

Organism: Homo sapiens
Category: Disease

Description
Cardiolipin (CL) is an important component of the inner mitochondrial membrane where it constitutes about 20% of the total lipid composition. It is essential for the optimal function of numerous enzymes that are involved in mitochondrial energy metabolism. (Wikipedia) Cardiolipin biosynthesis occurs mainly in the mitochondria, but there also exists an alternative synthesis route for CDP-diacylglycerol that takes place in the endoplasmic reticulum. This second route may supplement this pathway. All membrane-localized enzymes are coloured dark green in the image. First, dihydroxyacetone phosphate (or glycerone phosphate) from glycolysis is used by the cytosolic enzyme glycerol-3-phosphate dehydrogenase [NAD(+)] to synthesize sn-glycerol 3-phosphate. Second, the mitochondrial outer membrane enzyme glycerol-3-phosphate acyltransferase esterifies an acyl-group to the sn-1 position of sn-glycerol 3-phosphate to form 1-acyl-sn-glycerol 3-phosphate (lysophosphatidic acid or LPA). Third, the enzyme 1-acyl-sn-glycerol-3-phosphate acyltransferase converts LPA into phosphatidic acid (PA or 1,2-diacyl-sn-glycerol 3-phosphate) by esterifying an acyl-group to the sn-2 position of the glycerol backbone. PA is then transferred to the inner mitochondrial membrane to continue cardiolipin synthesis. Fourth, magnesium-dependent phosphatidate cytidylyltransferase catalyzes the conversion of PA into CDP-diacylglycerol. Fifth, CDP-diacylglycerol--glycerol-3-phosphate 3-phosphatidyltransferase synthesizes phosphatidylglycerophosphate (PGP). Sixth, phosphatidylglycerophosphatase and protein-tyrosine phosphatase dephosphorylates PGP to form phosphatidylglycerol (PG). Last, cardiolipin synthase catalyzes the synthesis of cardiolipin by transferring a phosphatidyl group from a second CDP-diacylglycerol to PG. It requires a divalent metal cation cofactor. Newly synthesized cardiolipins undergo remodeling, a process carried out by the enzyme tafazzin. A mutated tafazzin gene disrupts this post-synthetic remodeling and causes Barth syndrome (BTHS), an X-linked human disease (PMID: 16973164). BTHS patients seem to lack acyl specificity and consequently, many potential cardiolipin species can exist (PMID: 16226238).

Proteins
Phosphatidate cytidylyltransferase 2 (CDS2, O95674); Cardiolipin synthase (CRLS1, Q9UJA2); CDP-diacylglycerol--glycerol-3-phosphate 3-phosphatidyltransferase, mitochondrial (PGS1, Q32NB8); Glycerol-3-phosphate acyltransferase 1, mitochondrial (GPAM, Q9HCL2); Glycerol-3-phosphate dehydrogenase [NAD(+)], cytoplasmic (GPD1, P21695); Phosphatidylglycerophosphatase and protein-tyrosine phosphatase 1 (PTPMT1, Q8WUK0); 1-acyl-sn-glycerol-3-phosphate acyltransferase epsilon (AGPAT5, Q9NUQ2)

Metabolites
Anteisopentadecanoyl-CoA; CDP-DG(i-14:0/a-15:0); CDP-DG(i-19:0/i-19:0); CL(i-14:0/a-15:0/i-19:0/i-19:0); Coenzyme A; Cytidine monophosphate; Cytidine triphosphate; Dihydroxyacetone phosphate; Glycerol 3-phosphate; Hydrogen Ion; Isotetradecanoyl-CoA; LPA(i-14:0/0:0); NAD; NADH; PA(i-14:0/a-15:0); PG(i-14:0/a-15:0); PGP(i-14:0/a-15:0); Phosphate; Pyrophosphate; Water

Steps
1. NADH + Dihydroxyacetone phosphate + Hydrogen Ion => NAD + Glycerol 3-phosphate; catalysed by Glycerol-3-phosphate dehydrogenase [NAD(+)], cytoplasmic (GPD1)
2. Isotetradecanoyl-CoA + Glycerol 3-phosphate => Coenzyme A + LPA(i-14:0/0:0); catalysed by Glycerol-3-phosphate acyltransferase 1, mitochondrial (GPAM)
3. LPA(i-14:0/0:0) + Anteisopentadecanoyl-CoA => Coenzyme A + PA(i-14:0/a-15:0); catalysed by 1-acyl-sn-glycerol-3-phosphate acyltransferase epsilon (AGPAT5)
4. Cytidine triphosphate + PA(i-14:0/a-15:0) => CDP-DG(i-14:0/a-15:0) + Pyrophosphate; catalysed by Phosphatidate cytidylyltransferase 2 (CDS2); EC 2.7.7.41
5. CDP-DG(i-14:0/a-15:0) + Glycerol 3-phosphate => Cytidine monophosphate + PGP(i-14:0/a-15:0); catalysed by CDP-diacylglycerol--glycerol-3-phosphate 3-phosphatidyltransferase, mitochondrial (PGS1); EC 2.7.8.5
6. Water + PGP(i-14:0/a-15:0) => PG(i-14:0/a-15:0) + Phosphate; catalysed by Phosphatidylglycerophosphatase and protein-tyrosine phosphatase 1 (PTPMT1)
7. CDP-DG(i-19:0/i-19:0) + PG(i-14:0/a-15:0) => Cytidine monophosphate + CL(i-14:0/a-15:0/i-19:0/i-19:0); catalysed by Cardiolipin synthase (CRLS1)

Linked pathways
Glycolysis via Dihydroxyacetone phosphate

References
PMID 16678169, PMID 21173190, PMID 22409430, PMID 18238778, PMID 16460752, PMID 24549054, PMID 7772607, PMID 14702039, PMID 17974005